One subsystem of Treponema_bryantii_NK4A124_[TrebryNK4A124_FD] (thh32/MiMiC2), a genome-scale metabolic model of Treponema bryantii NK4A124: 3 reactions and 2 genes.

1. dTDPglucose 4,6-hydro-lyase, EC 4.2.1.46
   dTDPglucose → H2O + dTDP-4-oxo-6-deoxy-D-glucose  (cytosol)
   Genes: scaffold00001_79259_78165
   KEGG R06513; MetaNetX MNXR104761

2. dTDP-6-deoxy-L-mannose:NADP+ 4-oxidoreductase, EC 1.1.1.133
   NADP + dTDP-rhamnose ⇌ H+ + NADPH + dTDP-4-oxo-L-rhamnose  (cytosol)
   Genes: scaffold00003_121731_122651
   KEGG R02777; MetaNetX MNXR104760

3. dTDP-6-deoxy-L-mannose:NADP+ 4-oxidoreductase, EC 1.1.1.133
   NADP + GDP-L-rhamnose ⇌ H+ + NADPH + GDP-4-oxo-L-rhamnose  (cytosol)
   Genes: scaffold00003_121731_122651

Subsystem: dTDP-L-rhamnose biosynthesis